One subsystem of combined_model (LewisLabUCSD/celegans_reconciliation), a genome-scale metabolic model of an organism or community that the file does not name: 4 reactions and 6 genes.

1. phosphate transporter, mitochondrial
   H+ [cytosol] + Phosphate [cytosol] <-> H+ [mitochondrion] + Phosphate [mitochondrion]
   Genes: (F01G4.6) or (T05F1.8) or (C33F10.12) or (C14C10.1) or (T10F2.2)
   Evidence: PMID 14598172
   Note: NOTES:Symport IF

2. ornithine mitochondrial transport exchange with citruline
   H+ [cytosol] + Ornithine [mitochondrion] + L-citrulline [cytosol] <-> H+ [mitochondrion] + Ornithine [cytosol] + L-citrulline [mitochondrion]
   Genes: T10F2.2
   Note: NOTES:TDV (ornithine carrier)

3. citrulline mitochondrial transport via proton antiport
   L-citrulline [mitochondrion] <-> L-citrulline [cytosol]
   Genes: T10F2.2
   Evidence: PMID 14598172

4. Mitochondrial Carrier (MC) TCDB:2.A.29.19.1
   H+ [cytosol] + Ornithine [cytosol] + L-Histidine [mitochondrion] -> H+ [mitochondrion] + Ornithine [mitochondrion] + L-Histidine [cytosol]
   Genes: B0432.4
   Evidence: PMID 14598172

Genes: T10F2.2, F01G4.6, T05F1.8, C33F10.12, C14C10.1, B0432.4

Subsystem: Transport Mitochondrial